Cutin, suberine and wax biosynthesis in an organism or community that the file does not name
Subsystem of irreversible_cochliobolus_maize_leaf_community (niazchebuet/mazie_CH), a genome-scale metabolic model of an organism or community that the file does not name. It holds 4 reactions.
The model file names no subsystems; reactions are grouped by the subsystem or pathway that their identifiers have in BiGG, VMH, KEGG or MetaCyc, so a group may be only a fragment of its pathway.

- H+ + NADPH + Oxygen + (9Z)-Octadecenoic Acid => H2O + NADP + 18-Hydroxyoleate in the mitochondrion. oleate,NADPH oxygen oxidoreductase (18-hydroxylating), no gene assigned.
- H+ + NADPH + Oxygen + (9Z)-Octadecenoic Acid => H2O + NADP + 18-Hydroxyoleate in the compartment p. oleate,NADPH oxygen oxidoreductase (18-hydroxylating), no gene assigned.
- H+ + NADPH + Oxygen + (9Z)-Octadecenoic Acid => H2O + NADP + 18-Hydroxyoleate in the nucleus. oleate,NADPH oxygen oxidoreductase (18-hydroxylating), no gene assigned.
- H+ + NADPH + Oxygen + (9Z)-Octadecenoic Acid => H2O + NADP + 18-Hydroxyoleate in the q. oleate,NADPH oxygen oxidoreductase (18-hydroxylating), no gene assigned.